Propanoate metabolism in Subdoligranulum variabile DSM 15176
Subsystem of Subdoligranulum_variabile_DSM_15176_fna_assembly_RAST_fbamodel_SEED_model (hzauzqy/Exogenous-Nutrients), a genome-scale metabolic model of Subdoligranulum variabile DSM 15176. It holds 6 reactions and 8 genes.
The model file names no subsystems; reactions are grouped by the subsystem or pathway that their identifiers have in BiGG, VMH, KEGG or MetaCyc, so a group may be only a fragment of its pathway.

reaction | equation | compartment | EC | gene rule | PMID
propanoyl CoA formate C propanoyltransferase | CoA + 2-Oxobutyrate <=> Propionyl-CoA + Formate | cytosol_0 | 2.3.1.-, 2.3.1.54 | COBRAProtein42 | -
propanoyl CoA phosphate propanoyltransferase | Phosphate + Propionyl-CoA <=> CoA + Propionyl phosphate | cytosol_0 | 2.3.1.-, 2.3.1.222, 2.3.1.8 | COBRAProtein46 | -
glycerone phosphate phosphate lyase methylglyoxal forming | Glycerone-phosphate => Phosphate + 2-Oxopropanal | cytosol_0 | 4.2.3.3 | COBRAProtein44 or COBRAProtein45 | -
S methylmalonyl CoA carboxy lyase propanoyl CoA forming | H+ + D-methylmalonyl-CoA => CO2 + Propionyl-CoA | cytosol_0 | 4.1.1.41, 4.1.1.94, 7.2.4.3 | COBRAProtein40 | -
Propane-1,2-diol:NAD+ oxidoreductase | NAD + 1,2-Propanediol <=> H+ + NADH + L-Lactaldehyde | cytosol_0 | 1.1.1.77 | COBRAProtein577 | -
Propane-1,3-diol:NAD+ 1-oxidoreductase | H+ + NADH + Propanal <=> NAD + Optal | cytosol_0 | 1.1.1.1, 1.1.1.202 | COBRAProtein15 or COBRAProtein14 | -